SRR9275266.asm1 (Gibbons-Lab/2021_microbiome_course_data): Galactose metabolism
Organism: an organism or community that the file does not name
5 reactions and 4 genes.
The model file names no subsystems; reactions are grouped by the subsystem or pathway that their identifiers have in BiGG, VMH, KEGG or MetaCyc, so a group may be only a fragment of its pathway.

1. Galactose-6-phosphate isomerase
   D-Galactose 6-phosphate <-> D-Tagatose 6-phosphate  (cytosol)

2. CT6PT
   CTP + D-Tagatose 6-phosphate -> CDP + H+ + D-Tagatose 1,6-biphosphate  (cytosol)
   Genes: k79_36_21

3. UT6PT
   D-Tagatose 6-phosphate + UTP -> H+ + D-Tagatose 1,6-biphosphate + UDP  (cytosol)
   Genes: k79_36_21

4. Aldose 1-epimerase (galactose), EC 5.1.3.3
   Beta D-Galactose -> D-Galactose  (cytosol)
   Genes: k79_282_38 or k79_92_78

5. Raffinose galactohydrolase, EC 3.2.1.22
   H2O + Raffinose -> D-Galactose + Sucrose  (cytosol)
   Genes: k79_200_2

Genes: k79_36_21, k79_282_38, k79_92_78, k79_200_2